A KEGG organism pathway
Organism: Arthrobacter sp. U41 (Prokaryotes > Bacteria > Actinomycetota > Arthrobacter)
Genes are placed on KEGG's reference pathway by orthology. The organism may not use every step.

Reactions:
- Acetyl-CoA => Malonyl-CoA. ATP + Acetyl-CoA + HCO3- <=> ADP + Orthophosphate + Malonyl-CoA (R00742, EC 6.4.1.2). Catalysed by acetyl-CoA/propionyl-CoA/long-chain acyl-CoA carboxylase, biotin carboxylase, biotin carboxyl carrier protein: ASPU41_05920, ASPU41_11590.
- Malonyl-CoA + Acyl-carrier protein => Malonyl-[acyl-carrier protein]. Malonyl-CoA + Acyl-carrier protein <=> CoA + Malonyl-[acyl-carrier protein] (R01626, EC 2.3.1.39). Catalysed by [acyl-carrier-protein] S-malonyltransferase: ASPU41_18015.
- Very-long-chain acyl-CoA => Very-long-chain alpha-carboxyacyl-CoA. ATP + Very-long-chain acyl-CoA + HCO3- <=> ADP + Orthophosphate + Very-long-chain alpha-carboxyacyl-CoA (R13256, EC 6.4.1.-). Catalysed by acetyl-CoA/propionyl-CoA/long-chain acyl-CoA carboxylase, biotin carboxylase, biotin carboxyl carrier protein: ASPU41_05920, ASPU41_11590; propionyl-CoA/long-chain acyl-CoA carboxylase carboxyl transferase subunit: ASPU41_11640; acyl-CoA carboxylase epsilon subunit: ASPU41_11635.
- Apo-[acyl-carrier protein] => Acyl-carrier protein. CoA + Apo-[acyl-carrier protein] <=> Adenosine 3',5'-bisphosphate + Acyl-carrier protein (R01625, EC 2.7.8.7). Catalysed by holo-[acyl-carrier protein] synthase: ASPU41_00555.

Other genes on the map:
- ASPU41_08205: phosphopantetheine-binding protein [K02078]
- ASPU41_18025: acyl carrier protein [K02078]

Name of this pathway: Mycolic acid biosynthesis - Arthrobacter sp. U41
KEGG pathway aru00074
Class: Metabolism > Lipid metabolism

Mycolic acids are alpha-alkyl, beta-hydroxy long-chain fatty acids, which are essential components of the cell walls of mycobacteria and related bacteria such as Nocardia and Rhodococcus. The structures of mycolic acids are composed of a meromycolic chain and an alpha-branch. Functional groups and carbon chain lengths vary depending on the genus, species and strain levels of bacteria. Corynebacteria also synthesize mycolic acids, called corynomycolic acids, which are shorter and less modified than mycobacterial mycolic acids. In mycobacteria, the biosynthetic pathway starts with de novo synthesis and elongation of fatty acids by FAS I and FAS II, respectively. FAS II products undergo further elongation, desaturation and modification to produce meromycolic acids, while carboxylation of very-long-chain acyl-CoA further elongated by FAS I yields carboxyacyl-CoA (alpha-branch). Mycolic beta-ketoester formed by condensation of the activated meromycolic chain and the carboxylated acyl chain, upon reduction, leads to the mature mycolate, TMM (trehalose monomycolate). Mycolyltransferase (Ag85) then catalyzes the transfer of a mycolate from TMM to the cell wall arabinogalactan and to other TMMs to form mAGP and TDM (trehalose dimycolate), respectively.
